Cardiolipin Biosynthesis CL(14:1(9Z)/16:0/16:1(9Z)/22:1(11Z)) (PW011033)

Organism: Saccharomyces cerevisiae S288C
Source: YMDB

Reactions of these enzymes among the pathway's metabolites:
1. PA(14:1(9Z)/16:0) + Hydrogen Ion + Cytidine triphosphate => Pyrophosphate + CDP-DG(14:1(9Z)/16:0); enzyme: Phosphatidate cytidylyltransferase (CDS1), Phosphatidate cytidylyltransferase, mitochondrial (TAM41)
2. CDP-DG(14:1(9Z)/16:0) + Glycerol 3-phosphate => PGP(14:1(9Z)/16:0) + Hydrogen Ion + Cytidine monophosphate; enzyme: CDP-diacylglycerol--glycerol-3-phosphate 3-phosphatidyltransferase (PGS1)
3. PGP(14:1(9Z)/16:0) + Water => Phosphate + PG(14:1(9Z)/16:0); enzyme: Phosphatidylglycerophosphatase GEP4, mitochondrial (GEP4)
4. PG(14:1(9Z)/16:0) + CDP-DG(16:0/16:0) => Cytidine monophosphate + Hydrogen Ion + CL(14:1(9Z)/16:0/16:1(9Z)/22:1(11Z)); enzyme: Cardiolipin synthase (CRD1)
5. CL(14:1(9Z)/16:0/16:1(9Z)/22:1(11Z)) => 1-MLCL(0:0/14:1(9Z)/16:0/16:1(9Z)); enzyme: Cld1p (N1P9W4)
6. 2-MLCL(14:1(9Z)/16:0/16:1(9Z)/0:0) => CL(14:1(9Z)/16:0/16:1(9Z)/22:1(11Z)); enzyme: Taz1p (N1NWI7)

Proteins:
Probable 1-acyl-sn-glycerol-3-phosphate acyltransferase (SLC1, YDL052C, P33333); Glycerol-3-phosphate O-acyltransferase 1 (GPT1, YBL011W, P32784); Glycerol-3-phosphate O-acyltransferase 2 (GPT2, YKR067W, P36148); Lysophospholipid acyltransferase (ALE1, YOR175C, Q08548); CDP-diacylglycerol--glycerol-3-phosphate 3-phosphatidyltransferase (PGS1, YCL004W, P25578); Phosphatidate cytidylyltransferase (CDS1, YBR029C, P38221); Cardiolipin synthase (CRD1, YDL142C, Q07560); Lipase 5 (TGL5, YOR081C, Q12043); Lipase 4 (TGL4, YKR089C, P36165); Phosphatidylglycerophosphatase GEP4, mitochondrial (GEP4, YHR100C, P38812); Taz1p (N1NWI7); Cld1p (N1P9W4); Mitochondrial distribution and morphology protein 35 (MDM35, YKL053C-A, O60200); Mitochondrial distribution and morphology protein 10 (MDM10, YAL010C, P18409); Maintenance of mitochondrial morphology protein 1 (MMM1, YLL006W, P41800); Mitochondrial distribution and morphology protein 34 (MDM34, YGL219C, P53083); Phosphatidate cytidylyltransferase, mitochondrial (TAM41, YGR046W, P53230); Protein UPS1, mitochondrial (UPS1, YLR193C, Q05776); Lysophosphatidic acid:oleoyl-CoA acyltransferase 1 (LOA1, YPR139C, Q06508); Mitochondrial distribution and morphology protein 12 (MDM12, YOL009C, Q92328)

Metabolites:
Coenzyme A; Glycerol 3-phosphate; Pyrophosphate; LPA(16:0/0:0); Cytidine triphosphate; Palmityl-CoA; Dihydroxyacetone phosphate; Cytidine monophosphate; NADPH; NADP; hexadec-2-enoyl-CoA; palmitoyl-CoA; hydron; water; phosphate; PA(14:1(9Z)/16:0); PA(16:0/16:1(9Z)); CL(14:1(9Z)/16:0/16:1(9Z)/22:1(11Z)); 1-MLCL(0:0/14:1(9Z)/16:0/16:1(9Z)); 2-MLCL(14:1(9Z)/16:0/16:1(9Z)/0:0); CDP-DG(14:1(9Z)/16:0); CDP-DG(16:0/16:0); PGP(14:1(9Z)/16:0); PG(14:1(9Z)/16:0); Glycerone phosphate